Metabolic pathways - Acinetobacter bereziniae (part 4 of 8)
KEGG pathway aber01100
Organism: Acinetobacter bereziniae (Prokaryotes > Bacteria > other Gammaproteobacteria > Acinetobacter)
The steps and any description are KEGG's general ones. This genome's genes are matched to them by orthology.

KDO2-lipid A biosynthesis, Raetz pathway, LpxL-LpxM type (module M00060, partly present):
(2) UDP-3-O-(3-hydroxytetradecanoyl)-N-acetylglucosamine <=> UDP-3-O-(3-hydroxytetradecanoyl)-D-glucosamine. UDP-3-O-(3-hydroxytetradecanoyl)-N-acetylglucosamine + H2O <=> UDP-3-O-(3-hydroxytetradecanoyl)-D-glucosamine + Acetate (R04587, EC 3.5.1.108). Catalysed by UDP-3-O-[3-hydroxymyristoyl] N-acetylglucosamine deacetylase: BSR55_20340.
(3) UDP-3-O-(3-hydroxytetradecanoyl)-D-glucosamine <=> UDP-2,3-bis(3-hydroxytetradecanoyl)glucosamine. UDP-3-O-(3-hydroxytetradecanoyl)-D-glucosamine + (3R)-3-Hydroxytetradecanoyl-[acyl-carrier protein] <=> UDP-2,3-bis(3-hydroxytetradecanoyl)glucosamine + Acyl-carrier protein (R04550, EC 2.3.1.191). Catalysed by UDP-3-O-[3-hydroxymyristoyl] glucosamine N-acyltransferase: BSR55_11875.
(4) UDP-2,3-bis(3-hydroxytetradecanoyl)glucosamine <=> Lipid X. UDP-2,3-bis(3-hydroxytetradecanoyl)glucosamine + H2O <=> UMP + Lipid X (R04549, EC 3.6.1.54). Catalysed by UDP-2,3-diacylglucosamine hydrolase: BSR55_11440.
(5) UDP-2,3-bis(3-hydroxytetradecanoyl)glucosamine + Lipid X <=> Lipid A disaccharide. UDP-2,3-bis(3-hydroxytetradecanoyl)glucosamine + Lipid X <=> UDP + Lipid A disaccharide (R04606, EC 2.4.1.182). Catalysed by lipid-A-disaccharide synthase: BSR55_11955.
(6) Lipid A disaccharide <=> 2,3,2'3'-Tetrakis(3-hydroxytetradecanoyl)-D-glucosaminyl-1,6-beta-D-glucosamine 1,4'-bisphosphate. ATP + Lipid A disaccharide <=> ADP + 2,3,2'3'-Tetrakis(3-hydroxytetradecanoyl)-D-glucosaminyl-1,6-beta-D-glucosamine 1,4'-bisphosphate (R04657, EC 2.7.1.130). Catalysed by tetraacyldisaccharide 4'-kinase: BSR55_09395.
(7) 2,3,2'3'-Tetrakis(3-hydroxytetradecanoyl)-D-glucosaminyl-1,6-beta-D-glucosamine 1,4'-bisphosphate <=> 3-Deoxy-D-manno-octulosonyl-lipid IV(A). 2,3,2'3'-Tetrakis(3-hydroxytetradecanoyl)-D-glucosaminyl-1,6-beta-D-glucosamine 1,4'-bisphosphate + CMP-3-deoxy-D-manno-octulosonate <=> 3-Deoxy-D-manno-octulosonyl-lipid IV(A) + CMP (R04658, EC 2.4.99.12). Catalysed by 3-deoxy-D-manno-octulosonic-acid transferase: BSR55_00635.
(8) 3-Deoxy-D-manno-octulosonyl-lipid IV(A) <=> KDO2-lipid IVA. 3-Deoxy-D-manno-octulosonyl-lipid IV(A) + CMP-3-deoxy-D-manno-octulosonate <=> KDO2-lipid IVA + CMP (R05074, EC 2.4.99.13). Catalysed by 3-deoxy-D-manno-octulosonic-acid transferase: BSR55_00635.
(9) KDO2-lipid IVA <=> Lauroyl-KDO2-lipid IV(A). Dodecanoyl-[acyl-carrier protein] + KDO2-lipid IVA <=> Lauroyl-KDO2-lipid IV(A) + Acyl-carrier protein (R05146, EC 2.3.1.241). Catalysed by Kdo2-lipid IVA lauroyltransferase/acyltransferase: BSR55_03855, BSR55_07435, BSR55_18780.
(10) Lauroyl-KDO2-lipid IV(A) <=> KDO2-lipid A. Reaction R05075. No gene is listed for this step.

Methionine biosynthesis, aspartate => homoserine => methionine (module M00017, partly present):
(1) L-Aspartate <=> 4-Phospho-L-aspartate. Reaction R00480 (BSR55_08575), as in step 1 of module M00016.
(2) 4-Phospho-L-aspartate <=> L-Aspartate 4-semialdehyde. Reaction R02291 (BSR55_18800), as in step 2 of module M00016.
(3) L-Aspartate 4-semialdehyde <=> L-Homoserine. Reaction R01773 (BSR55_19630), as in step 3 of module M00018. Alternatively: Reaction R01775 (BSR55_19630), as in step 3 of module M00018.
(4) L-Homoserine <=> O-Succinyl-L-homoserine. Succinyl-CoA + L-Homoserine <=> CoA + O-Succinyl-L-homoserine (R01777, EC 2.3.1.46). Catalysed by homoserine O-acetyltransferase/O-succinyltransferase: BSR55_17760.
(5) O-Succinyl-L-homoserine <=> L-Cystathionine. Reaction R03260. No gene is listed for this step.
(6) From the product of step 3: L-Homoserine <=> O-Phospho-L-homoserine. Reaction R01771 (BSR55_15895, BSR55_01350), as in step 4 of module M00018.
(7) O-Phospho-L-homoserine <=> L-Cystathionine. Reaction R13363. No gene is listed for this step.
(8) L-Cystathionine <=> L-Homocysteine. L-Cystathionine + H2O <=> L-Homocysteine + Ammonia + Pyruvate (R01286, EC 4.4.1.13). Catalysed by cysteine-S-conjugate beta-lyase: BSR55_02255.
(9) L-Homocysteine <=> L-Methionine. 5-Methyltetrahydrofolate + L-Homocysteine <=> Tetrahydrofolate + L-Methionine (R00946, EC 2.1.1.13). Catalysed by 5-methyltetrahydrofolate--homocysteine methyltransferase: BSR55_04290. Alternatively: 5-Methyltetrahydropteroyltri-L-glutamate + L-Homocysteine <=> Tetrahydropteroyltri-L-glutamate + L-Methionine (R04405, EC 2.1.1.14). Catalysed by 5-methyltetrahydropteroyltriglutamate--homocysteine methyltransferase: BSR55_20565.

Reductive citrate cycle (Arnon-Buchanan cycle) (module M00173, partly present):
(1) Acetyl-CoA <=> Pyruvate. Reaction R01196 or R10866. No gene is listed for this step.
(2) Pyruvate <=> Phosphoenolpyruvate. ATP + Pyruvate + H2O <=> AMP + Phosphoenolpyruvate + Orthophosphate (R00199, EC 2.7.9.2). Catalysed by pyruvate, water dikinase: BSR55_12840.
(3) Phosphoenolpyruvate <=> Oxaloacetate. Orthophosphate + Oxaloacetate <=> H2O + Phosphoenolpyruvate + CO2 (R00345, EC 4.1.1.31). Catalysed by phosphoenolpyruvate carboxylase: BSR55_01180, BSR55_20960.
(4) Oxaloacetate <=> (S)-Malate. Reaction R00342 (BSR55_18490), as in step 10 of module M00009.
(5) (S)-Malate <=> Fumarate. Reaction R01082 (BSR55_17690, BSR55_10335), as in step 9 of module M00009.
(6) Fumarate <=> Succinate. Reaction R02164 (BSR55_15490, BSR55_15485, BSR55_15500, BSR55_15495), as in step 8 of module M00009.
(7) Succinate <=> Succinyl-CoA. Reaction R00405 (BSR55_15460, BSR55_15465), as in step 7 of module M00009.
(8) Succinyl-CoA <=> 2-Oxoglutarate. Reaction R01197. No gene is listed for this step.
(9) 2-Oxoglutarate <=> Isocitrate. Reaction R00267 (BSR55_14800, BSR55_14810), as in step 3 of module M00009.
(10) Isocitrate <=> cis-Aconitate. Reaction R01900 (BSR55_03425), as in step 2 of module M00009.
(11) cis-Aconitate <=> Citrate. Reaction R01325 (BSR55_03425), as in step 2 of module M00009.
(12) Citrate <=> (3S)-Citryl-CoA. Reaction R01322. No gene is listed for this step.
(13) (3S)-Citryl-CoA <=> Oxaloacetate + Acetyl-CoA. Reaction R00354. No gene is listed for this step.

Riboflavin biosynthesis, plants and bacteria, GTP => riboflavin/FMN/FAD (module M00125, partly present):
(1) GTP <=> 2,5-Diamino-6-(5-phospho-D-ribosylamino)pyrimidin-4(3H)-one. GTP + 4 H2O <=> Formate + 2,5-Diamino-6-(5-phospho-D-ribosylamino)pyrimidin-4(3H)-one + 2 Orthophosphate (R00425, EC 3.5.4.25). Catalysed by GTP cyclohydrolase II: BSR55_02135; 3,4-dihydroxy 2-butanone 4-phosphate synthase / GTP cyclohydrolase II: BSR55_20715.
(2) 2,5-Diamino-6-(5-phospho-D-ribosylamino)pyrimidin-4(3H)-one <=> 5-Amino-6-(5'-phosphoribosylamino)uracil. 2,5-Diamino-6-(5-phospho-D-ribosylamino)pyrimidin-4(3H)-one + H2O <=> 5-Amino-6-(5'-phosphoribosylamino)uracil + Ammonia (R03459, EC 3.5.4.26). Catalysed by diaminohydroxyphosphoribosylaminopyrimidine deaminase / 5-amino-6-(5-phosphoribosylamino)uracil reductase: BSR55_01255.
(3) 5-Amino-6-(5'-phosphoribosylamino)uracil <=> 5-Amino-6-(5'-phospho-D-ribitylamino)uracil. 5-Amino-6-(5'-phospho-D-ribitylamino)uracil + NADP+ <=> 5-Amino-6-(5'-phosphoribosylamino)uracil + NADPH + H+ (R03458, EC 1.1.1.193). Catalysed by diaminohydroxyphosphoribosylaminopyrimidine deaminase / 5-amino-6-(5-phosphoribosylamino)uracil reductase: BSR55_01255.
(4) 5-Amino-6-(5'-phospho-D-ribitylamino)uracil <=> 5-Amino-6-(1-D-ribitylamino)uracil. Reaction R07280. No gene is listed for this step.
(5) New starting compound: D-Ribulose 5-phosphate <=> L-3,4-Dihydroxybutan-2-one 4-phosphate. D-Ribulose 5-phosphate <=> L-3,4-Dihydroxybutan-2-one 4-phosphate + Formate (R07281, EC 4.1.99.12). Catalysed by 3,4-dihydroxy 2-butanone 4-phosphate synthase: BSR55_05060; 3,4-dihydroxy 2-butanone 4-phosphate synthase / GTP cyclohydrolase II: BSR55_20715.
(6) 5-Amino-6-(1-D-ribitylamino)uracil + L-3,4-Dihydroxybutan-2-one 4-phosphate <=> 6,7-Dimethyl-8-(D-ribityl)lumazine. 5-Amino-6-(1-D-ribitylamino)uracil + L-3,4-Dihydroxybutan-2-one 4-phosphate <=> 6,7-Dimethyl-8-(D-ribityl)lumazine + 2 H2O + Orthophosphate (R04457, EC 2.5.1.78). Catalysed by 6,7-dimethyl-8-ribityllumazine synthase: BSR55_20720.
(7) 6,7-Dimethyl-8-(D-ribityl)lumazine <=> Riboflavin. 2 6,7-Dimethyl-8-(D-ribityl)lumazine <=> Riboflavin + 5-Amino-6-(1-D-ribitylamino)uracil (R00066, EC 2.5.1.9). Catalysed by riboflavin synthase: BSR55_01265, BSR55_01685.
(8) Riboflavin <=> FMN. ATP + Riboflavin <=> ADP + FMN (R00549, EC 2.7.1.26). Catalysed by riboflavin kinase / FMN adenylyltransferase: BSR55_20980.
(9) FMN <=> FAD. ATP + FMN <=> Diphosphate + FAD (R00161, EC 2.7.7.2). Catalysed by riboflavin kinase / FMN adenylyltransferase: BSR55_20980.

Ubiquinone biosynthesis, prokaryotes, chorismate (+ polyprenyl-PP) => ubiquinol (module M00117, partly present):
(1) Chorismate <=> 4-Hydroxybenzoate. 4-Hydroxybenzoate + Pyruvate <=> Chorismate (R01302, EC 4.1.3.40). Catalysed by chorismate lyase: BSR55_06890.
(2) 4-Hydroxybenzoate + all-trans-Polyprenyl diphosphate <=> 4-Hydroxy-3-polyprenylbenzoate. all-trans-Polyprenyl diphosphate + 4-Hydroxybenzoate <=> 4-Hydroxy-3-polyprenylbenzoate + Diphosphate (R05000, EC 2.5.1.39). Catalysed by 4-hydroxybenzoate polyprenyltransferase: BSR55_06895.
(3) 4-Hydroxy-3-polyprenylbenzoate <=> 2-Polyprenylphenol. Reaction R04985. No gene is listed for this step.
(4) 2-Polyprenylphenol <=> 2-Polyprenyl-6-hydroxyphenol. 2-Polyprenylphenol + NADPH + H+ + Oxygen <=> 2-Polyprenyl-6-hydroxyphenol + NADP+ + H2O (R08768, EC 1.14.13.240). Catalysed by 2-polyprenylphenol 6-hydroxylase: BSR55_06350.
(5) 2-Polyprenyl-6-hydroxyphenol <=> 2-Polyprenyl-6-methoxyphenol. 2-Polyprenyl-6-hydroxyphenol + S-Adenosyl-L-methionine <=> 2-Polyprenyl-6-methoxyphenol + S-Adenosyl-L-homocysteine (R08769, EC 2.1.1.222). Catalysed by 2-polyprenyl-6-hydroxyphenyl methylase / 3-demethylubiquinone-9 3-methyltransferase: BSR55_00280.
(6) 2-Polyprenyl-6-methoxyphenol <=> 2-Methoxy-6-all-trans-polyprenyl-1,4-benzoquinol. 2-Polyprenyl-6-methoxyphenol + Oxygen <=> 2-Methoxy-6-all-trans-polyprenyl-1,4-benzoquinol + H2O (R12658, EC 1.14.13.-). Catalysed by 2-octaprenyl-6-methoxyphenol hydroxylase: BSR55_06345.
(7) 2-Methoxy-6-all-trans-polyprenyl-1,4-benzoquinol <=> 5-Methoxy-2-methyl-3-(all-trans-polyprenyl)benzene-1,4-diol. S-Adenosyl-L-methionine + 2-Methoxy-6-all-trans-polyprenyl-1,4-benzoquinol <=> S-Adenosyl-L-homocysteine + 5-Methoxy-2-methyl-3-(all-trans-polyprenyl)benzene-1,4-diol (R09737, EC 2.1.1.201). Catalysed by demethylmenaquinone methyltransferase / 2-methoxy-6-polyprenyl-1,4-benzoquinol methylase: BSR55_01765.
(8) 5-Methoxy-2-methyl-3-(all-trans-polyprenyl)benzene-1,4-diol <=> 3-Demethylubiquinol. 5-Methoxy-2-methyl-3-(all-trans-polyprenyl)benzene-1,4-diol + Reduced acceptor + Oxygen <=> 3-Demethylubiquinol + Acceptor + H2O (R12067, EC 1.14.99.60). Catalysed by 3-demethoxyubiquinol 3-hydroxylase: BSR55_08930.
(9) 3-Demethylubiquinol <=> Ubiquinol. S-Adenosyl-L-methionine + 3-Demethylubiquinol <=> S-Adenosyl-L-homocysteine + Ubiquinol (R12657, EC 2.1.1.64). Catalysed by 2-polyprenyl-6-hydroxyphenyl methylase / 3-demethylubiquinone-9 3-methyltransferase: BSR55_00280.

C5 isoprenoid biosynthesis, non-mevalonate pathway (module M00096, partly present):
(1) D-Glyceraldehyde 3-phosphate + Pyruvate <=> 1-Deoxy-D-xylulose 5-phosphate. Pyruvate + D-Glyceraldehyde 3-phosphate <=> 1-Deoxy-D-xylulose 5-phosphate + CO2 (R05636, EC 2.2.1.7). Catalysed by 1-deoxy-D-xylulose-5-phosphate synthase: BSR55_02140.
(2) 1-Deoxy-D-xylulose 5-phosphate <=> 2-C-Methyl-D-erythritol 4-phosphate. 2-C-Methyl-D-erythritol 4-phosphate + NADP+ <=> 1-Deoxy-D-xylulose 5-phosphate + NADPH + H+ (R05688, EC 1.1.1.267). Catalysed by 1-deoxy-D-xylulose-5-phosphate reductoisomerase: BSR55_11895.
(3) 2-C-Methyl-D-erythritol 4-phosphate <=> 4-(Cytidine 5'-diphospho)-2-C-methyl-D-erythritol. 2-C-Methyl-D-erythritol 4-phosphate + CTP <=> 4-(Cytidine 5'-diphospho)-2-C-methyl-D-erythritol + Diphosphate (R05633, EC 2.7.7.60). Catalysed by 2-C-methyl-D-erythritol 4-phosphate cytidylyltransferase: BSR55_11480.
(4) 4-(Cytidine 5'-diphospho)-2-C-methyl-D-erythritol <=> 2-Phospho-4-(cytidine 5'-diphospho)-2-C-methyl-D-erythritol. 4-(Cytidine 5'-diphospho)-2-C-methyl-D-erythritol + ATP <=> 2-Phospho-4-(cytidine 5'-diphospho)-2-C-methyl-D-erythritol + ADP (R05634, EC 2.7.1.148). Catalysed by 4-diphosphocytidyl-2-C-methyl-D-erythritol kinase: BSR55_05115.
(5) 2-Phospho-4-(cytidine 5'-diphospho)-2-C-methyl-D-erythritol <=> 2-C-Methyl-D-erythritol 2,4-cyclodiphosphate. 2-Phospho-4-(cytidine 5'-diphospho)-2-C-methyl-D-erythritol <=> 2-C-Methyl-D-erythritol 2,4-cyclodiphosphate + CMP (R05637, EC 4.6.1.12). Catalysed by 2-C-methyl-D-erythritol 2,4-cyclodiphosphate synthase: BSR55_09805.
(6) 2-C-Methyl-D-erythritol 2,4-cyclodiphosphate <=> 1-Hydroxy-2-methyl-2-butenyl 4-diphosphate. 2-C-Methyl-D-erythritol 2,4-cyclodiphosphate + 2 Reduced ferredoxin <=> 1-Hydroxy-2-methyl-2-butenyl 4-diphosphate + H2O + 2 Oxidized ferredoxin (R08689, EC 1.17.7.1). Catalysed by (E)-4-hydroxy-3-methylbut-2-enyl-diphosphate synthase: BSR55_02885. Alternatively: 1-Hydroxy-2-methyl-2-butenyl 4-diphosphate + H2O + Oxidized flavodoxin <=> 2-C-Methyl-D-erythritol 2,4-cyclodiphosphate + Reduced flavodoxin (R10859, EC 1.17.7.3). Catalysed by (E)-4-hydroxy-3-methylbut-2-enyl-diphosphate synthase: BSR55_02885.
(7) 1-Hydroxy-2-methyl-2-butenyl 4-diphosphate <=> Isopentenyl diphosphate. 1-Hydroxy-2-methyl-2-butenyl 4-diphosphate + 2 Reduced ferredoxin + 2 H+ <=> Isopentenyl diphosphate + 2 Oxidized ferredoxin + H2O (R05884, EC 1.17.7.4). Catalysed by 4-hydroxy-3-methylbut-2-en-1-yl diphosphate reductase: BSR55_19395.
(8) Isopentenyl diphosphate <=> Dimethylallyl diphosphate. Reaction R01123. No gene is listed for this step.

Methylcitrate cycle (module M00982, partly present):
(1) Oxaloacetate + Propanoyl-CoA <=> 2-Methylcitrate. 2-Methylcitrate + CoA <=> Propanoyl-CoA + Oxaloacetate + H2O (R00931, EC 2.3.3.5). Catalysed by 2-methylcitrate synthase: BSR55_09705.
(2) 2-Methylcitrate <=> 2-Methyl-trans-aconitate. Reaction R11263. No gene is listed for this step.
(3) 2-Methyl-trans-aconitate <=> (Z)-But-2-ene-1,2,3-tricarboxylate (R11264, EC 5.3.3.-). Catalysed by 2-methylaconitate isomerase: BSR55_04765.
(4) (Z)-But-2-ene-1,2,3-tricarboxylate <=> (2S,3R)-3-Hydroxybutane-1,2,3-tricarboxylate. (2S,3R)-3-Hydroxybutane-1,2,3-tricarboxylate <=> (Z)-But-2-ene-1,2,3-tricarboxylate + H2O (R04425, EC 4.2.1.99). Catalysed by aconitate hydratase A / 2-methylisocitrate dehydratase: BSR55_03425.
(5) (2S,3R)-3-Hydroxybutane-1,2,3-tricarboxylate <=> Succinate. (2S,3R)-3-Hydroxybutane-1,2,3-tricarboxylate <=> Pyruvate + Succinate (R00409, EC 4.1.3.30). Catalysed by isocitrate/methylisocitrate lyase: BSR55_04390; methylisocitrate lyase: BSR55_09700.
(6) Succinate <=> Fumarate. Reaction R02164 (BSR55_15490, BSR55_15485, BSR55_15500, BSR55_15495), as in step 8 of module M00009.
(7) Fumarate <=> (S)-Malate. Reaction R01082 (BSR55_17690, BSR55_10335), as in step 9 of module M00009.
(8) (S)-Malate <=> Oxaloacetate. Reaction R00342 (BSR55_18490), as in step 10 of module M00009. Alternatively: Reaction R00361 (BSR55_09230), as in step 10 of module M00009.

Pentose phosphate pathway (Pentose phosphate cycle) (module M00004, partly present):
(1) beta-D-Glucose 6-phosphate <=> D-Glucono-1,5-lactone 6-phosphate. Reaction R02736 or R10907. No gene is listed for this step.
(2) D-Glucono-1,5-lactone 6-phosphate <=> 6-Phospho-D-gluconate. Reaction R02035. No gene is listed for this step.
(3) 6-Phospho-D-gluconate <=> D-Ribulose 5-phosphate. Reaction R01528 or R10221. No gene is listed for this step.
(4) D-Ribulose 5-phosphate <=> D-Xylulose 5-phosphate. Reaction R01529 (BSR55_17315), as in step 4 of module M00007.
(5) From the product of step 3: D-Ribulose 5-phosphate <=> D-Ribose 5-phosphate. Reaction R01056 (BSR55_09555, BSR55_14575), as in step 5 of module M00007.
(6) D-Ribose 5-phosphate + D-Xylulose 5-phosphate <=> Sedoheptulose 7-phosphate + D-Glyceraldehyde 3-phosphate. Reaction R01641 (BSR55_12540), as in step 3 of module M00007.
(7) Sedoheptulose 7-phosphate + D-Glyceraldehyde 3-phosphate <=> D-Erythrose 4-phosphate + D-Fructose 6-phosphate. Reaction R08575 (BSR55_12135), as in step 2 of module M00007.
(8) D-Erythrose 4-phosphate + D-Xylulose 5-phosphate <=> D-Fructose 6-phosphate + D-Glyceraldehyde 3-phosphate. Reaction R01067 (BSR55_12540), as in step 1 of module M00007.
(9) D-Fructose 6-phosphate <=> alpha-D-Glucose 6-phosphate. alpha-D-Glucose 6-phosphate <=> D-Fructose 6-phosphate (R13199, EC 5.3.1.9). Catalysed by glucose-6-phosphate isomerase: BSR55_00440.
(10) alpha-D-Glucose 6-phosphate <=> beta-D-Glucose 6-phosphate (R02739, EC 5.3.1.9). Catalysed by glucose-6-phosphate isomerase: BSR55_00440.

Cobalamin biosynthesis, cobyrinate a,c-diamide => cobalamin (module M00122, partly present):
(1) Cob(II)yrinate a,c diamide <=> Adenosyl cobyrinate a,c diamide. 2 ATP + 2 Cob(II)yrinate a,c diamide + [Reduced NADPH---hemoprotein reductase] <=> 2 Triphosphate + 2 Adenosyl cobyrinate a,c diamide + [Oxidized NADPH---hemoprotein reductase] (R12184, EC 2.5.1.17). Catalysed by cob(I)alamin adenosyltransferase: BSR55_03070.
(2) Adenosyl cobyrinate a,c diamide <=> Adenosyl cobyrinate hexaamide. Reaction R05225. No gene is listed for this step.
(3) Adenosyl cobyrinate hexaamide <=> Adenosyl cobinamide. Reaction R07302. No gene is listed for this step.
(4) Adenosyl cobinamide <=> Adenosyl cobinamide phosphate. Adenosyl cobinamide + ATP <=> Adenosyl cobinamide phosphate + ADP (R05221, EC 2.7.1.156). Catalysed by adenosylcobinamide kinase / adenosylcobinamide-phosphate guanylyltransferase: BSR55_11215. Alternatively: Adenosyl cobinamide + GTP <=> Adenosyl cobinamide phosphate + GDP (R06558, EC 2.7.1.156). Catalysed by adenosylcobinamide kinase / adenosylcobinamide-phosphate guanylyltransferase: BSR55_11215.
(5) Adenosyl cobinamide phosphate <=> Adenosine-GDP-cobinamide. Adenosyl cobinamide phosphate + GTP <=> Adenosine-GDP-cobinamide + Diphosphate (R05222, EC 2.7.7.62). Catalysed by adenosylcobinamide kinase / adenosylcobinamide-phosphate guanylyltransferase: BSR55_11215.
(6) New starting compound: Dimethylbenzimidazole <=> N1-(5-Phospho-alpha-D-ribosyl)-5,6-dimethylbenzimidazole. Nicotinate D-ribonucleotide + Dimethylbenzimidazole <=> Nicotinate + N1-(5-Phospho-alpha-D-ribosyl)-5,6-dimethylbenzimidazole + H+ (R04148, EC 2.4.2.21). Catalysed by nicotinate-nucleotide--dimethylbenzimidazole phosphoribosyltransferase: BSR55_11210.
(7) N1-(5-Phospho-alpha-D-ribosyl)-5,6-dimethylbenzimidazole <=> alpha-Ribazole. N1-(5-Phospho-alpha-D-ribosyl)-5,6-dimethylbenzimidazole + H2O <=> alpha-Ribazole + Orthophosphate (R04594, EC 3.1.3.73). Catalysed by alpha-ribazole phosphatase: BSR55_11205.
(8) Adenosine-GDP-cobinamide + alpha-Ribazole <=> Cobamide coenzyme. Cobamide coenzyme + GMP <=> Adenosine-GDP-cobinamide + alpha-Ribazole (R05223, EC 2.7.8.26). Catalysed by adenosylcobinamide-GDP ribazoletransferase: BSR55_11200.

Lysine degradation, bacteria, L-lysine => glutarate => succinate/acetyl-CoA (module M00957, partly present):
(1) L-Lysine <=> 5-Aminopentanamide. Reaction R00449. No gene is listed for this step.
(2) 5-Aminopentanamide <=> 5-Aminopentanoate. Reaction R02273. No gene is listed for this step.
(3) 5-Aminopentanoate <=> 5-Oxopentanoate. 5-Aminopentanoate + 2-Oxoglutarate <=> 5-Oxopentanoate + L-Glutamate (R02274, EC 2.6.1.48). Catalysed by 4-aminobutyrate aminotransferase / (S)-3-amino-2-methylpropionate transaminase / 5-aminovalerate transaminase: BSR55_10435.
(4) 5-Oxopentanoate <=> Glutarate. 5-Oxopentanoate + NAD+ + H2O <=> Glutarate + NADH + H+ (R02401, EC 1.2.1.20). Catalysed by succinate-semialdehyde dehydrogenase / glutarate-semialdehyde dehydrogenase: gabD (BSR55_00475), gabD (BSR55_14430), BSR55_14595, gabD (BSR55_16265), gabD (BSR55_16565).
(5) Glutarate + 2-Oxoglutarate <=> (S)-2-Hydroxyglutarate + Succinate. Reaction R12216. No gene is listed for this step.
(6) (S)-2-Hydroxyglutarate <=> 2-Oxoglutarate. Reaction R12217. No gene is listed for this step.
(7) From the product of step 4: Glutarate <=> Glutaryl-CoA. Glutarate + Succinyl-CoA <=> Glutaryl-CoA + Succinate (R13035, EC 2.8.3.-). Catalysed by glutaryl-CoA transferase: BSR55_09670, BSR55_10765.
(8) Glutaryl-CoA <=> Crotonoyl-CoA. Glutaryl-CoA + Electron-transferring flavoprotein <=> Crotonoyl-CoA + Reduced electron-transferring flavoprotein + CO2 (R02488, EC 1.3.8.6). Catalysed by glutaryl-CoA dehydrogenase: BSR55_09660.
(9) Crotonoyl-CoA <=> (S)-3-Hydroxybutanoyl-CoA. Reaction R03026 (BSR55_10730, BSR55_10890, BSR55_01210, BSR55_18085, BSR55_19740), as in step 26 of module M00087.
(10) (S)-3-Hydroxybutanoyl-CoA <=> Acetoacetyl-CoA. Reaction R01975 (BSR55_18085, BSR55_19740), as in step 27 of module M00087.
(11) Acetoacetyl-CoA <=> Acetyl-CoA. Reaction R00238 (BSR55_12430, BSR55_13660, BSR55_18090, fadA), as in step 28 of module M00087.

Formaldehyde assimilation, serine pathway (module M00346, partly present):
(1) Glycine <=> L-Serine. 5,10-Methylenetetrahydrofolate + Glycine + H2O <=> Tetrahydrofolate + L-Serine (R00945, EC 2.1.2.1). Catalysed by glycine hydroxymethyltransferase: glyA (BSR55_06875).
(2) L-Serine <=> Hydroxypyruvate. Reaction R00588. No gene is listed for this step.
(3) Hydroxypyruvate <=> D-Glycerate. D-Glycerate + NAD+ <=> Hydroxypyruvate + NADH + H+ (R01388, EC 1.1.1.29, 1.1.1.81). Catalysed by glycerate dehydrogenase: BSR55_07975, BSR55_19100; glyoxylate/hydroxypyruvate/2-ketogluconate reductase: BSR55_08970.
(4) D-Glycerate <=> 2-Phospho-D-glycerate. D-Glycerate + ATP <=> 2-Phospho-D-glycerate + ADP (R08572, EC 2.7.1.165). Catalysed by glycerate 2-kinase: BSR55_01175, BSR55_18660.
(5) 2-Phospho-D-glycerate <=> Phosphoenolpyruvate. Reaction R00658 (BSR55_11490), as in step 2 of module M00003.
(6) Phosphoenolpyruvate <=> Oxaloacetate. Reaction R00345 (BSR55_01180, BSR55_20960), as in step 3 of module M00173.
(7) Oxaloacetate <=> (S)-Malate. Reaction R00342 (BSR55_18490), as in step 10 of module M00009.
(8) (S)-Malate <=> L-Malyl-CoA. Reaction R01256. No gene is listed for this step.
(9) L-Malyl-CoA <=> Glyoxylate. Reaction R00473. No gene is listed for this step.
(10) Glyoxylate <=> Glycine. Reaction R00588. No gene is listed for this step.

De novo pyrimidine biosynthesis, glutamine (+ PRPP) => UMP (module M00051, partly present):
(1) L-Glutamine <=> Carbamoyl phosphate. 2 ATP + L-Glutamine + HCO3- + H2O <=> 2 ADP + Orthophosphate + L-Glutamate + Carbamoyl phosphate (R00575, EC 6.3.5.5). Catalysed by carbamoyl-phosphate synthase large subunit: BSR55_15640; carbamoyl-phosphate synthase small subunit: BSR55_15635.
(2) Carbamoyl phosphate <=> N-Carbamoyl-L-aspartate. Carbamoyl phosphate + L-Aspartate <=> Orthophosphate + N-Carbamoyl-L-aspartate (R01397, EC 2.1.3.2). Catalysed by aspartate carbamoyltransferase catalytic subunit: BSR55_08770.
(3) N-Carbamoyl-L-aspartate <=> (S)-Dihydroorotate. (S)-Dihydroorotate + H2O <=> N-Carbamoyl-L-aspartate (R01993, EC 3.5.2.3). Catalysed by dihydroorotase: BSR55_05460, BSR55_08775.
(4) (S)-Dihydroorotate <=> Orotate. (S)-Dihydroorotate + Quinone <=> Orotate + Hydroquinone (R01868, EC 1.3.5.2). Catalysed by dihydroorotate dehydrogenase: BSR55_12625.
(5) Orotate + 5-Phospho-alpha-D-ribose 1-diphosphate <=> Orotidine 5'-phosphate. Orotidine 5'-phosphate + Diphosphate <=> Orotate + 5-Phospho-alpha-D-ribose 1-diphosphate (R01870, EC 2.4.2.10). Catalysed by orotate phosphoribosyltransferase: BSR55_20400.
(6) Orotidine 5'-phosphate <=> UMP. Orotidine 5'-phosphate <=> UMP + CO2 (R00965, EC 4.1.1.23). Catalysed by orotidine-5'-phosphate decarboxylase: BSR55_09505.

NAD biosynthesis, aspartate => quinolinate => NAD (module M00115, partly present):
(1) L-Aspartate <=> Iminoaspartate. L-Aspartate + Oxygen <=> Iminoaspartate + Hydrogen peroxide (R00481, EC 1.4.3.16). Catalysed by L-aspartate oxidase: BSR55_15095. Alternatively: L-Aspartate + NAD+ <=> Iminoaspartate + NADH + H+ (R07410, EC 1.4.1.21). Catalysed by aspartate dehydrogenase: BSR55_07185. Alternatively: L-Aspartate + NADP+ <=> Iminoaspartate + NADPH + H+ (R07407, EC 1.4.1.21). Catalysed by aspartate dehydrogenase: BSR55_07185.
(2) Iminoaspartate <=> Quinolinate. Quinolinate + 2 H2O + Orthophosphate <=> Iminoaspartate + Glycerone phosphate (R04292, EC 2.5.1.72). Catalysed by quinolinate synthase: BSR55_17940.
(3) Quinolinate <=> Nicotinate D-ribonucleotide. Nicotinate D-ribonucleotide + Diphosphate + CO2 <=> Quinolinate + 5-Phospho-alpha-D-ribose 1-diphosphate (R03348, EC 2.4.2.19). Catalysed by nicotinate-nucleotide pyrophosphorylase (carboxylating): BSR55_00345.
(4) Nicotinate D-ribonucleotide <=> Deamino-NAD+. Reaction R03005. No gene is listed for this step.
(5) Deamino-NAD+ <=> NAD+. ATP + Deamino-NAD+ + L-Glutamine + H2O <=> AMP + Diphosphate + NAD+ + L-Glutamate (R00257, EC 6.3.5.1). Catalysed by NAD+ synthase (glutamine-hydrolysing): BSR55_15570.

Lysine degradation, bacteria, L-lysine => D-lysine => succinate (module M00960, partly present):
(1) L-Lysine <=> D-Lysine (R00460, EC 5.1.1.10). Catalysed by amino-acid racemase: BSR55_21015.
(2) D-Lysine <=> 6-Amino-2-oxohexanoate. Reaction R13034. No gene is listed for this step.
(3) 6-Amino-2-oxohexanoate <=> Delta1-Piperideine-2-carboxylate. 6-Amino-2-oxohexanoate <=> Delta1-Piperideine-2-carboxylate + H2O (R04175). Non-enzymatic.
(4) Delta1-Piperideine-2-carboxylate <=> L-Pipecolate. Reaction R02203. No gene is listed for this step.
(5) L-Pipecolate <=> (S)-2,3,4,5-Tetrahydropyridine-2-carboxylate. (S)-2,3,4,5-Tetrahydropyridine-2-carboxylate <=> L-Pipecolate (R08414). Catalysed by L-pipecolate oxidase: BSR55_03760.
(6) (S)-2,3,4,5-Tetrahydropyridine-2-carboxylate <=> L-2-Aminoadipate 6-semialdehyde. Reaction R02317. No gene is listed for this step.
(7) L-2-Aminoadipate 6-semialdehyde <=> L-2-Aminoadipate (R13037). Catalysed by L-aminoadipate-semialdehyde dehydrogenase: BSR55_03765.
(8) L-2-Aminoadipate <=> 2-Oxoadipate. L-2-Aminoadipate + 2-Oxoglutarate <=> 2-Oxoadipate + L-Glutamate (R01939, EC 2.6.1.39). Catalysed by 2-aminoadipate transaminase: BSR55_03775.
(9) 2-Oxoadipate <=> (R)-2-Hydroxyglutarate. 2-Oxoadipate + Oxygen <=> (R)-2-Hydroxyglutarate + CO2 (R13011, EC 1.13.11.93). Catalysed by 2-oxoadipate dioxygenase/decarboxylase: BSR55_03770.
(10) (R)-2-Hydroxyglutarate <=> 2-Oxoglutarate (R13036, EC 1.1.-.-). Catalysed by (R)-2-hydroxyglutarate dehydrogenase: BSR55_03755.
(11) 2-Oxoglutarate <=> Succinate. Reaction R12216. No gene is listed for this step.

Thiamine biosynthesis, prokaryotes, AIR (+ DXP/glycine) => TMP/TPP (module M00895, partly present):
(1) Sulfur-carrier protein <=> Adenylyl-[sulfur-carrier protein]. Reaction R07459. No gene is listed for this step.
(2) Adenylyl-[sulfur-carrier protein] <=> Thiocarboxy-[sulfur-carrier protein]. Reaction R07461. No gene is listed for this step.
(3) New starting compound: Glycine <=> Iminoglycine. Glycine + Oxygen <=> Iminoglycine + Hydrogen peroxide (R07463, EC 1.4.3.19). Catalysed by glycine oxidase: BSR55_04250.
(4) 1-Deoxy-D-xylulose 5-phosphate + Iminoglycine + Thiocarboxy-[sulfur-carrier protein] <=> 2-[(2R,5Z)-2-Carboxy-4-methylthiazol-5(2H)-ylidene]ethyl phosphate. 1-Deoxy-D-xylulose 5-phosphate + Iminoglycine + Thiocarboxy-[sulfur-carrier protein] <=> 2-[(2R,5Z)-2-Carboxy-4-methylthiazol-5(2H)-ylidene]ethyl phosphate + Sulfur-carrier protein + 2 H2O (R10247, EC 2.8.1.10). Catalysed by thiazole synthase: BSR55_12690.
(5) 2-[(2R,5Z)-2-Carboxy-4-methylthiazol-5(2H)-ylidene]ethyl phosphate <=> 2-(2-Carboxy-4-methylthiazol-5-yl)ethyl phosphate. Reaction R09977. No gene is listed for this step.
(6) New starting compound: Aminoimidazole ribotide <=> 4-Amino-2-methyl-5-(phosphooxymethyl)pyrimidine. Aminoimidazole ribotide + S-Adenosyl-L-methionine <=> 4-Amino-2-methyl-5-(phosphooxymethyl)pyrimidine + 5'-Deoxyadenosine + L-Methionine + Formate + CO (R03472, EC 4.1.99.17). Catalysed by phosphomethylpyrimidine synthase: BSR55_01305.
(7) 4-Amino-2-methyl-5-(phosphooxymethyl)pyrimidine <=> 4-Amino-5-hydroxymethyl-2-methylpyrimidine diphosphate. Reaction R04509 (BSR55_17260), as in step 3 of module M00899.
(8) 4-Amino-5-hydroxymethyl-2-methylpyrimidine diphosphate + 2-(2-Carboxy-4-methylthiazol-5-yl)ethyl phosphate <=> Thiamin monophosphate. 4-Amino-5-hydroxymethyl-2-methylpyrimidine diphosphate + 2-(2-Carboxy-4-methylthiazol-5-yl)ethyl phosphate <=> Thiamin monophosphate + Diphosphate + CO2 (R10712, EC 2.5.1.3). Catalysed by thiamine-phosphate pyrophosphorylase: BSR55_06975.
